One subsystem of PS_utrecht_gapfilled_RCH2-TRHL (NJPBioInfoProjects/bf768_final_project_psimiae_database), a genome-scale metabolic model of an organism or community that the file does not name: 7 reactions.
The model file names no subsystems; reactions are grouped by the subsystem or pathway that their identifiers have in BiGG, VMH, KEGG or MetaCyc, so a group may be only a fragment of its pathway.

1. L-Arabinose aldose-ketose-isomerase, EC 5.3.1.4
   L-Arabinose → L-Ribulose  (cytosol)

2. ATP:L-ribulose 5-phosphotransferase, EC 2.7.1.16
   ATP + L-Ribulose → H+ + ADP + L-ribulose-5-phosphate  (cytosol)

3. L-ribulose-5-phosphate 4-epimerase, EC 5.1.3.4
   L-ribulose-5-phosphate → D-Xylulose5-phosphate  (cytosol)

4. D-xylose aldose-ketose-isomerase, EC 5.3.1.5
   Xylose → D-Lyxulose  (cytosol)

5. ATP:D-xylulose 5-phosphotransferase, EC 2.7.1.17
   D-Lyxulose + ATP → H+ + D-Xylulose5-phosphate + ADP  (cytosol)

6. D-arabinitol:NAD+ 2-oxidoreductase (D-ribulose-forming), EC 1.1.1.250
   H+ + D-Ribulose + NADH → NAD + D-Lyxitol  (cytosol)

7. D-arabinitol:NAD 4-oxidoreductase, EC 1.1.1.11
   D-Lyxitol + NAD → NADH + D-Lyxulose + H+  (cytosol)

Subsystem: Pentose and glucuronate interconversions